One subsystem of iJL208 with inactive CHTNDAe (jclachance/iJL208), a genome-scale metabolic model of an organism or community that the file does not name: 3 reactions and 2 genes.

1. L methionine S oxide reductase trdrd
   L Methionine S oxide + Reduced thioredoxin => H2O + L-Methionine + Oxidized thioredoxin  (cytosol)
   Genes: Mfl050

2. L methionine S oxide reductase H2O2
   Hydrogen peroxide + L-Methionine => H2O + L Methionine S oxide  (cytosol)
   Genes: Mfl050

3. thioredoxin reductase (NADPH), EC 1.6.4.5, 1.8.1.9
   H+ + NADPH + Oxidized thioredoxin => NADP+ + Reduced thioredoxin  (cytosol)
   Genes: Mfl064

Genes: Mfl050, Mfl064

Subsystem: Oxydoreduction balance